A KEGG organism pathway
Organism: Pantoea ananatis AJ13355 (Prokaryotes > Bacteria > Enterobacteria > Pantoea) (part 6 of 9)
Genes are placed on KEGG's reference pathway by orthology. The organism may not use every step.

## Further reactions
  L-Threonine <=> 2-Oxobutanoate. L-Threonine <=> 2-Oxobutanoate + Ammonia (R00996, EC 4.3.1.19). Catalysed by threonine dehydratase: tdcB (PAJ_0219), tdcB (PAJ_2704), ilvA (PAJ_3043).
  (Gal)1 (GlcNAc)2 (S)1 <=> (Gal)1 (GlcNAc)1 (S)1. G13074 + H2O <=> G01391 + N-Acetyl-D-glucosamine (R07809, EC 3.2.1.52). Catalysed by hexosaminidase: nahA (PAJ_3623).
  (Gal)1 (GlcNAc)2 (S)2 <=> (Gal)1 (GlcNAc)1 (S)1. G13073 + H2O <=> G01391 + N-Acetyl-D-glucosamine 6-sulfate (R07810, EC 3.2.1.52). Catalysed by hexosaminidase: nahA.
  7,8-Dihydroneopterin 3'-triphosphate <=> 6-Pyruvoyltetrahydropterin. 7,8-Dihydroneopterin 3'-triphosphate <=> 6-Pyruvoyltetrahydropterin + Triphosphate (R04286, EC 4.2.3.12). Catalysed by 6-pyruvoyltetrahydropterin/6-carboxytetrahydropterin synthase: ygcM.
  Ammonia <=> L-Glutamine. ATP + L-Glutamate + Ammonia <=> ADP + Orthophosphate + L-Glutamine (R00253, EC 6.3.1.2). Catalysed by glutamine synthetase: glnA (PAJ_3152).
  (2R)-O-Phospho-3-sulfolactate <=> (2R)-3-Sulfolactate. (2R)-O-Phospho-3-sulfolactate + H2O <=> (2R)-3-Sulfolactate + Orthophosphate (R05789, EC 3.1.3.71). Catalysed by 2-phosphosulfolactate phosphatase: PAJ_2316.
  (2R)-3-Sulfolactate <=> 3-Sulfopyruvate. (2R)-3-Sulfolactate + NAD+ <=> 3-Sulfopyruvate + NADH + H+ (R07136, EC 1.1.1.37). Catalysed by malate dehydrogenase: mdh.
  L-Aspartate 4-semialdehyde <=> L-2,4-Diaminobutanoate. L-Glutamate + L-Aspartate 4-semialdehyde <=> 2-Oxoglutarate + L-2,4-Diaminobutanoate (R06977, EC 2.6.1.76). Catalysed by diaminobutyrate-2-oxoglutarate transaminase: dat (PAJ_p0182).
  3-Oxopropanoate <=> Acetyl-CoA. 3-Oxopropanoate + CoA + NAD+ <=> Acetyl-CoA + CO2 + NADH + H+ (R00705, EC 1.2.1.18, 1.2.1.27). Catalysed by malonate-semialdehyde dehydrogenase (acetylating) / methylmalonate-semialdehyde dehydrogenase: mmsA (PAJ_2964).
  3-Oxopropanoate <=> Acetyl-CoA. 3-Oxopropanoate + CoA + NADP+ <=> Acetyl-CoA + CO2 + NADPH + H+ (R00706, EC 1.2.1.18). Catalysed by malonate-semialdehyde dehydrogenase (acetylating) / methylmalonate-semialdehyde dehydrogenase: mmsA.
  O-Phospho-L-homoserine <=> L-Threonine. O-Phospho-L-homoserine + H2O <=> L-Threonine + Orthophosphate (R01466, EC 4.2.3.1). Catalysed by threonine synthase: thrC (PAJ_0003).
  Reduced FMN <=> FMN. Reduced FMN + NAD+ <=> FMN + NADH + H+ (R05705, EC 1.5.1.39, 1.5.1.41). Catalysed by NAD(P)H-flavin reductase: fre (PAJ_3359); FMN reductase [NAD(P)H]: ycnD (PAJ_p0190).
  L-Serine <=> Pyruvate. L-Serine <=> Pyruvate + Ammonia (R00220, EC 4.3.1.17, 4.3.1.19). Catalysed by L-serine dehydratase: sdaA (PAJ_1461); threonine dehydratase: tdcB, ilvA.
  3-Aminopropanal <=> beta-Alanine. 3-Aminopropanal + NAD+ + H2O <=> beta-Alanine + NADH + H+ (R00904, EC 1.2.1.3). Catalysed by aldehyde dehydrogenase (NAD+): aldA, betB.
  8-Amino-7-(carboxyamino)nonanoate <=> Dethiobiotin. 8-Amino-7-(carboxyamino)nonanoate + ATP <=> Dethiobiotin + ADP + Orthophosphate (R12934, EC 6.3.3.3). Catalysed by dethiobiotin synthetase: bioD, ynfK.
  Decaprenol phosphate + UDP-N-acetyl-D-glucosamine <=> GlcNAc-pyrophosphoryldecaprenol. UDP-N-acetyl-D-glucosamine + Decaprenol phosphate <=> UMP + GlcNAc-pyrophosphoryldecaprenol (R12075, EC 2.7.8.35). Catalysed by UDP-GlcNAc:undecaprenyl-phosphate/decaprenyl-phosphate GlcNAc-1-phosphate transferase: wecA (PAJ_3307).
  S-Adenosyl-L-methionine <=> S-Adenosyl-L-homocysteine. S-Adenosyl-L-methionine + DNA cytosine <=> S-Adenosyl-L-homocysteine + 5-Methylcytosine in DNA (R04858, EC 2.1.1.37). Catalysed by DNA (cytosine-5)-methyltransferase 1: ecoRIIM (PAJ_1628).
  1D-myo-Inositol 3-phosphate <=> myo-Inositol. 1D-myo-Inositol 3-phosphate + H2O <=> myo-Inositol + Orthophosphate (R01187, EC 3.1.3.25). Catalysed by myo-inositol-1(or 4)-monophosphatase: suhB (PAJ_0286), suhB (PAJ_2159), suhB (PAJ_2995).
  N4-Acetylaminobutanal <=> 4-Acetamidobutanoate. N4-Acetylaminobutanal + NAD+ + H2O <=> 4-Acetamidobutanoate + NADH + H+ (R05050, EC 1.2.1.3). Catalysed by aldehyde dehydrogenase (NAD+): aldA, betB.
  (S)-Malate <=> Pyruvate + CO2. (S)-Malate + NADP+ <=> Pyruvate + CO2 + NADPH + H+ (R00216, EC 1.1.1.40). Catalysed by malate dehydrogenase (oxaloacetate-decarboxylating)(NADP+): maeB (PAJ_2064).
  2-Oxo-2,3-dihydrofuran-5-acetate <=> 3-Oxoadipate. 2-Oxo-2,3-dihydrofuran-5-acetate + H2O <=> 3-Oxoadipate (R02991, EC 3.1.1.24). Catalysed by 3-oxoadipate enol-lactonase / 4-carboxymuconolactone decarboxylase: catD (PAJ_2591).
  sn-Glycerol 3-phosphate <=> 1-Acyl-sn-glycerol 3-phosphate. sn-Glycerol 3-phosphate + Acyl-CoA <=> 1-Acyl-sn-glycerol 3-phosphate + CoA (R00851, EC 2.3.1.15). Catalysed by glycerol-3-phosphate O-acyltransferase: plsB (PAJ_3414).
  1-Acyl-sn-glycerol 3-phosphate <=> Phosphatidate. Phosphatidate + CoA <=> 1-Acyl-sn-glycerol 3-phosphate + Acyl-CoA (R02241, EC 2.3.1.51). Catalysed by 1-acyl-sn-glycerol-3-phosphate acyltransferase: plsC (PAJ_2603).
  2,5-Dioxopentanoate <=> 2-Oxoglutarate. 2,5-Dioxopentanoate + NADP+ + H2O <=> 2-Oxoglutarate + NADPH + H+ (R00264, EC 1.2.1.3). Catalysed by aldehyde dehydrogenase (NAD+): aldA, betB.
  (S)-1-Pyrroline-5-carboxylate <=> L-Proline. L-Proline + NAD+ <=> (S)-1-Pyrroline-5-carboxylate + NADH + H+ (R01248, EC 1.5.1.2). Catalysed by pyrroline-5-carboxylate reductase: proC.
  Canthaxanthin <=> Phoenicoxanthin. Canthaxanthin + 2 Reduced ferredoxin + H+ + Oxygen <=> Phoenicoxanthin + 2 Oxidized ferredoxin + H2O (R07568, EC 1.14.15.24). Catalysed by beta-carotene 3-hydroxylase: crtZ.
  Phoenicoxanthin <=> Astaxanthin. Phoenicoxanthin + 2 Reduced ferredoxin + H+ + Oxygen <=> Astaxanthin + 2 Oxidized ferredoxin + H2O (R07572, EC 1.14.15.24). Catalysed by beta-carotene 3-hydroxylase: crtZ.
  1,6-Anhydro-N-acetyl-beta-muramate <=> N-Acetylmuramic acid 6-phosphate. ATP + 1,6-Anhydro-N-acetyl-beta-muramate + H2O <=> ADP + N-Acetylmuramic acid 6-phosphate (R12755, EC 2.7.1.170). Catalysed by anhydro-N-acetylmuramic acid kinase: ydhH (PAJ_1092).
  Prephenate <=> L-Arogenate. Oxaloacetate + L-Arogenate <=> L-Aspartate + Prephenate (R01731, EC 2.6.1.57). Catalysed by aromatic-amino-acid transaminase: tyrB.
  Pectate <=> Digalacturonate. Pectate + H2O <=> Digalacturonate + Pectate (R02360, EC 3.2.1.15). Catalysed by polygalacturonase: peh (PAJ_0419).
  L-Ornithine <=> D-Ornithine (R00672, EC 5.1.1.10). Catalysed by amino-acid racemase: ygeA.
  L-Arogenate <=> L-Phenylalanine. L-Arogenate <=> L-Phenylalanine + H2O + CO2 (R00691, EC 4.2.1.51, 4.2.1.91). Catalysed by cyclohexadienyl dehydratase: pheC; chorismate mutase / prephenate dehydratase: pheA.
  L-Ornithine <=> Putrescine. L-Ornithine <=> Putrescine + CO2 (R00670, EC 4.1.1.17). Catalysed by ornithine decarboxylase: speC (PAJ_2464).
  UDP-glucuronate <=> UDP-D-galacturonate (R01385, EC 5.1.3.6). Catalysed by UDP-glucuronate 4-epimerase: rfbB (PAJ_1414).
  Hexadecanoic acid <=> Palmitoyl-CoA. ATP + Hexadecanoic acid + CoA <=> AMP + Palmitoyl-CoA + Diphosphate (R01280, EC 6.2.1.3). Catalysed by long-chain-fatty-acid---CoA ligase: fadD (PAJ_1453), fadD (PAJ_1584).
  Ubiquinone + NADH + H+ => Ubiquinol + NAD+. Ubiquinone + NADH + H+ + 4 H+ <=> Ubiquinol + NAD+ + 4 H+ (R11945, EC 7.1.1.2). Catalysed by NADH-quinone oxidoreductase subunit A: nuoA (PAJ_1924); NADH-quinone oxidoreductase subunit B: nuoB (PAJ_1923); NADH-quinone oxidoreductase subunit E: nuoE (PAJ_1921); NADH-quinone oxidoreductase subunit F: nuoF (PAJ_1920); NADH-quinone oxidoreductase subunit G: nuoG (PAJ_1919); NADH-quinone oxidoreductase subunit H: nuoH (PAJ_1918); NADH-quinone oxidoreductase subunit I: nuoI (PAJ_1917); NADH-quinone oxidoreductase subunit J: nuoJ (PAJ_1916); NADH-quinone oxidoreductase subunit K: nuoK (PAJ_1915); NADH-quinone oxidoreductase subunit L: nuoL (PAJ_1914); NADH-quinone oxidoreductase subunit M: nuoM (PAJ_1913); NADH-quinone oxidoreductase subunit N: nuoN (PAJ_1912); NAD(P)H-quinone oxidoreductase subunit 5: nuoL (PAJ_0910); NADH-quinone oxidoreductase subunit C/D: nuoC (PAJ_1922).
  D-Ribose 5-phosphate <=> 5-Phospho-alpha-D-ribose 1-diphosphate. ATP + D-Ribose 5-phosphate <=> AMP + 5-Phospho-alpha-D-ribose 1-diphosphate (R01049, EC 2.7.6.1). Catalysed by ribose-phosphate pyrophosphokinase: prs (PAJ_0988).
  2-Oxoadipate <=> Glutaryl-CoA. 2-Oxoadipate + CoA + NAD+ <=> Glutaryl-CoA + CO2 + NADH + H+ (R01933, EC 1.2.1.-). Catalysed by dihydrolipoyl dehydrogenase: lpdA; 2-oxoglutarate dehydrogenase E2 component (dihydrolipoamide succinyltransferase): sucB.
  3-Dehydroshikimate <=> 3,4-Dihydroxybenzoate. 3-Dehydroshikimate <=> 3,4-Dihydroxybenzoate + H2O (R01627, EC 4.2.1.118). Catalysed by 3-dehydroshikimate dehydratase: vllY (PAJ_2587).
  Cadaverine <=> N-Hydroxycadaverine. Cadaverine + FADH2 + Oxygen <=> N-Hydroxycadaverine + FAD + H2O (R13598, EC 1.14.13.-). Catalysed by putrescine/cadaverine/1,3-diaminopropane N-hydroxylase: alcA (PAJ_3771).
  Malonyl-[acyl-carrier protein] + Hexadecanoyl-[acp] <=> 3-Oxostearoyl-[acp]. Hexadecanoyl-[acp] + Malonyl-[acyl-carrier protein] <=> 3-Oxostearoyl-[acp] + Acyl-carrier protein + CO2 (R07762, EC 2.3.1.179, 2.3.1.41). Catalysed by 3-oxoacyl-[acyl-carrier-protein] synthase I: fabB, fabF; 3-oxoacyl-[acyl-carrier-protein] synthase II: fabF.
  3-Oxostearoyl-[acp] <=> (3R)-3-Hydroxyoctadecanoyl-[acyl-carrier protein]. 3-Oxostearoyl-[acp] + NADPH + H+ <=> (3R)-3-Hydroxyoctadecanoyl-[acyl-carrier protein] + NADP+ (R07763, EC 1.1.1.100). Catalysed by 3-oxoacyl-[acyl-carrier protein] reductase: fabG.
  (3R)-3-Hydroxyoctadecanoyl-[acyl-carrier protein] <=> (2E)-Octadecenoyl-[acp]. (3R)-3-Hydroxyoctadecanoyl-[acyl-carrier protein] <=> (2E)-Octadecenoyl-[acp] + H2O (R07764, EC 2.3.1.-, 4.2.1.-). Catalysed by 3-hydroxyacyl-[acyl-carrier-protein] dehydratase: fabZ.
  (2E)-Octadecenoyl-[acp] <=> Octadecanoyl-[acyl-carrier protein]. (2E)-Octadecenoyl-[acp] + NADH + H+ <=> Octadecanoyl-[acyl-carrier protein] + NAD+ (R07765, EC 1.3.1.9). Catalysed by enoyl-[acyl-carrier protein] reductase I: fabI.
  Octanoic acid <=> [Lipoyl-carrier protein E2]-N6-octanoyl-L-lysine. ATP + Octanoic acid + Lipoyl-carrier protein E2 <=> [Lipoyl-carrier protein E2]-N6-octanoyl-L-lysine + AMP + Diphosphate (R12429, EC 6.3.1.20). Catalysed by lipoate---protein ligase: lplA (PAJ_p0185).
  Retinol <=> Retinal. Retinol + NAD+ <=> Retinal + NADH + H+ (R02124, EC 1.1.1.1). Catalysed by alcohol dehydrogenase: PAJ_1939, yphC (PAJ_2283); S-(hydroxymethyl)glutathione dehydrogenase / alcohol dehydrogenase: adhC (PAJ_1841); alcohol dehydrogenase, propanol-preferring: adhP (PAJ_0311).
  Links beta-Carotene and Zeaxanthin. beta-Carotene + 4 Reduced ferredoxin + 2 H+ + 2 Oxygen <=> Zeaxanthin + 4 Oxidized ferredoxin + 2 H2O (R09747, EC 1.14.15.24). Catalysed by beta-carotene 3-hydroxylase: crtZ.
  CoA <=> Acyl-carrier protein. CoA + Apo-[acyl-carrier protein] <=> Adenosine 3',5'-bisphosphate + Acyl-carrier protein (R01625, EC 2.7.8.7, 2.7.8.-). Catalysed by holo-[acyl-carrier protein] synthase: acpS (PAJ_2179); 4'-phosphopantetheinyl transferase: acpT (PAJ_3707).
  Acyl-carrier protein <=> Pantetheine 4'-phosphate. Acyl-carrier protein + H2O <=> Pantetheine 4'-phosphate + Apo-[acyl-carrier protein] (R01623, EC 3.1.4.14). Catalysed by acyl carrier protein phosphodiesterase: yajB (PAJ_0287).
  Pantetheine 4'-phosphate <=> Dephospho-CoA. Dephospho-CoA + H2O <=> Pantetheine 4'-phosphate + AMP (R03036, EC 3.6.1.9). Catalysed by nucleoside triphosphate diphosphatase: mazG (PAJ_2351).
  (S)-3-Hydroxybutanoyl-CoA <=> (R)-3-Hydroxybutanoyl-CoA (R03276, EC 5.1.2.3). Catalysed by 3-hydroxyacyl-CoA dehydrogenase / enoyl-CoA hydratase / 3-hydroxybutyryl-CoA epimerase: fadJ; 3-hydroxyacyl-CoA dehydrogenase / enoyl-CoA hydratase / 3-hydroxybutyryl-CoA epimerase / enoyl-CoA isomerase: fadB.
  3-Oxopropanoate <=> beta-Alanine. beta-Alanine + 2-Oxoglutarate <=> 3-Oxopropanoate + L-Glutamate (R00908, EC 2.6.1.19). Catalysed by 4-aminobutyrate aminotransferase: puuE; 4-aminobutyrate aminotransferase / (S)-3-amino-2-methylpropionate transaminase / 5-aminovalerate transaminase: gabT.
  Propanoyl-CoA <=> Propanoyl phosphate. Propanoyl-CoA + Orthophosphate <=> Propanoyl phosphate + CoA (R00921, EC 2.3.1.8). Catalysed by phosphate acetyltransferase: pta.
  Propanoyl-CoA <=> 2-Methylacetoacetyl-CoA. Propanoyl-CoA + Acetyl-CoA <=> CoA + 2-Methylacetoacetyl-CoA (R00927, EC 2.3.1.16). Catalysed by acetyl-CoA acyltransferase: fadI, fadA.
  2,5-Dichloro-4-oxohex-2-enedioate <=> 2,5-Dichloro-carboxymethylenebut-2-en-4-olide. 2,5-Dichloro-carboxymethylenebut-2-en-4-olide + H2O <=> 2,5-Dichloro-4-oxohex-2-enedioate (R06835, EC 3.1.1.45). Catalysed by carboxymethylenebutenolidase: ysgA (PAJ_3347).
  Fumarate <=> L-Aspartate. L-Aspartate <=> Fumarate + Ammonia (R00490, EC 4.3.1.1). Catalysed by aspartate ammonia-lyase: aspA (PAJ_3546).
  L-Glutamate <=> L-Glutamine. L-Glutamine + H2O <=> L-Glutamate + Ammonia (R00256, EC 3.5.1.2, 6.3.5.5). Catalysed by glutaminase: glsA1 (PAJ_p0132); carbamoyl-phosphate synthase large subunit: carB; carbamoyl-phosphate synthase small subunit: carA.
  2-Oxoglutaramate <=> 2-Oxoglutarate. 2-Oxoglutaramate + H2O <=> 2-Oxoglutarate + Ammonia (R00269, EC 3.5.1.3). Catalysed by omega-amidase: yafV (PAJ_0204).
  L-Glutamate <=> D-Glutamate (R00260, EC 5.1.1.3). Catalysed by glutamate racemase: murI (PAJ_3051).
  2-Oxoglutarate <=> L-Glutamate. 2 L-Glutamate + NADP+ <=> L-Glutamine + 2-Oxoglutarate + NADPH + H+ (R00114, EC 1.4.1.13). Catalysed by glutamate synthase (NADPH) large chain: gltA.
  L-Glutamate <=> (S)-1-Pyrroline-5-carboxylate. (S)-1-Pyrroline-5-carboxylate + NAD+ + 2 H2O <=> L-Glutamate + NADH + H+ (R00707, EC 1.2.1.88). Catalysed by RHH-type transcriptional regulator, proline utilization regulon repressor / proline dehydrogenase / delta 1-pyrroline-5-carboxylate dehydrogenase: putA.
  2-Oxoglutarate <=> L-Glutamate. L-Glutamate + NAD+ + H2O <=> 2-Oxoglutarate + Ammonia + NADH + H+ (R00243, EC 1.4.1.3). Catalysed by glutamate dehydrogenase (NAD(P)+): gdhA.
  2-Hydroxy-3-oxopropanoate <=> 2-Dehydro-3-deoxy-D-glucarate. 2-Hydroxy-3-oxopropanoate + Pyruvate <=> 2-Dehydro-3-deoxy-D-glucarate (R03277, EC 4.1.2.20). Catalysed by 2-dehydro-3-deoxyglucarate aldolase: garL (PAJ_2357).
  Glyoxylate <=> Glycolate. Glycolate + NADP+ <=> Glyoxylate + NADPH + H+ (R00465, EC 1.1.1.79). Catalysed by glyoxylate/hydroxypyruvate/2-ketogluconate reductase: tkrA; glyoxylate/hydroxypyruvate reductase: ycdW.
  (4R)-4-Hydroxy-2-oxoglutarate <=> L-erythro-4-Hydroxyglutamate. L-erythro-4-Hydroxyglutamate + 2-Oxoglutarate <=> (4R)-4-Hydroxy-2-oxoglutarate + L-Glutamate (R05052, EC 2.6.1.1). Catalysed by aspartate aminotransferase: aspC.
  L-erythro-4-Hydroxyglutamate <=> L-1-Pyrroline-3-hydroxy-5-carboxylate. L-1-Pyrroline-3-hydroxy-5-carboxylate + NAD+ + 2 H2O <=> L-erythro-4-Hydroxyglutamate + NADH + H+ (R04444, EC 1.2.1.88). Catalysed by RHH-type transcriptional regulator, proline utilization regulon repressor / proline dehydrogenase / delta 1-pyrroline-5-carboxylate dehydrogenase: putA.
  L-erythro-4-Hydroxyglutamate <=> L-1-Pyrroline-3-hydroxy-5-carboxylate. L-1-Pyrroline-3-hydroxy-5-carboxylate + NADP+ + 2 H2O <=> L-erythro-4-Hydroxyglutamate + NADPH + H+ (R04445, EC 1.2.1.88). Catalysed by RHH-type transcriptional regulator, proline utilization regulon repressor / proline dehydrogenase / delta 1-pyrroline-5-carboxylate dehydrogenase: putA.
  L-erythro-4-Hydroxyglutamate <=> L-4-Hydroxyglutamate semialdehyde. L-erythro-4-Hydroxyglutamate + NADH + H+ <=> L-4-Hydroxyglutamate semialdehyde + NAD+ + H2O (R05051, EC 1.2.1.88). Catalysed by RHH-type transcriptional regulator, proline utilization regulon repressor / proline dehydrogenase / delta 1-pyrroline-5-carboxylate dehydrogenase: putA.
  Glycolaldehyde <=> Glycolate. Glycolaldehyde + NAD+ + H2O <=> Glycolate + NADH + H+ (R01333, EC 1.2.1.21). Catalysed by lactaldehyde dehydrogenase / glycolaldehyde dehydrogenase: aldA (PAJ_1740).
  Pyridoxine <=> Pyridoxine phosphate. ATP + Pyridoxine <=> ADP + Pyridoxine phosphate (R01909, EC 2.7.1.35). Catalysed by pyridoxine kinase: pdxY (PAJ_1116).
  Glycine <=> L-2-Amino-3-oxobutanoic acid. Acetyl-CoA + Glycine <=> CoA + L-2-Amino-3-oxobutanoic acid (R00371, EC 2.3.1.29). Catalysed by glycine C-acetyltransferase: kbl (PAJ_3103).
  Glycine <=> L-Threonine. L-Threonine <=> Glycine + Acetaldehyde (R00751, EC 4.1.2.48). Catalysed by threonine aldolase: ltaE (PAJ_0650).
  L-Threonine <=> L-2-Amino-3-oxobutanoic acid. L-Threonine + NAD+ <=> L-2-Amino-3-oxobutanoic acid + NADH + H+ (R01465, EC 1.1.1.103). Catalysed by threonine 3-dehydrogenase: tdh (PAJ_3102).
  Carbamoyl phosphate + Oxamate <=> Oxalureate. Carbamoyl phosphate + Oxamate <=> Orthophosphate + Oxalureate (R02937, EC 2.1.3.5). Catalysed by oxamate carbamoyltransferase: gatA (PAJ_0192).
  Pyruvate <=> (S)-Lactate. (S)-Lactate + 2 Ferricytochrome c <=> Pyruvate + 2 Ferrocytochrome c + 2 H+ (R00196, EC 1.1.2.3). Catalysed by L-lactate dehydrogenase (cytochrome): lldD (PAJ_0256), lldD (PAJ_0935), PAJ_p0276.
  Acetate <=> Acetyl adenylate. ATP + Acetate <=> Diphosphate + Acetyl adenylate (R00316, EC 6.2.1.1). Catalysed by acetyl-CoA synthetase: acs.
  Acetyl adenylate <=> Acetyl-CoA. Acetyl adenylate + CoA <=> AMP + Acetyl-CoA (R00236, EC 6.2.1.1). Catalysed by acetyl-CoA synthetase: acs.
  Acetaldehyde <=> Acetate. Acetaldehyde + NAD+ + H2O <=> Acetate + NADH + H+ (R00710, EC 1.2.1.3). Catalysed by aldehyde dehydrogenase (NAD+): aldA, betB.
  Acetaldehyde <=> Acetate. Acetaldehyde + NADP+ + H2O <=> Acetate + NADPH + H+ (R00711, EC 1.2.1.-). Catalysed by aldehyde dehydrogenase: aldA (PAJ_0310), aldA (PAJ_0902).
  Methylphosphonate <=> alpha-D-Ribose 1-methylphosphonate 5-triphosphate. ATP + Methylphosphonate <=> alpha-D-Ribose 1-methylphosphonate 5-triphosphate + Adenine (R10185, EC 2.7.8.37). Catalysed by alpha-D-ribose 1-methylphosphonate 5-triphosphate synthase subunit PhnL: phnL (PAJ_1694); alpha-D-ribose 1-methylphosphonate 5-triphosphate synthase subunit PhnI: phnI (PAJ_1698); alpha-D-ribose 1-methylphosphonate 5-triphosphate synthase subunit PhnH: phnH (PAJ_1699); alpha-D-ribose 1-methylphosphonate 5-triphosphate synthase subunit PhnG: phnG (PAJ_1700).
  alpha-D-Ribose 1-methylphosphonate 5-triphosphate <=> alpha-D-Ribose 1-methylphosphonate 5-phosphate. alpha-D-Ribose 1-methylphosphonate 5-triphosphate + H2O <=> alpha-D-Ribose 1-methylphosphonate 5-phosphate + Diphosphate (R10186, EC 3.6.1.63). Catalysed by alpha-D-ribose 1-methylphosphonate 5-triphosphate diphosphatase: phnM (PAJ_1693).
  alpha-D-Ribose 1-methylphosphonate 5-phosphate <=> alpha-D-Ribose 1,2-cyclic phosphate 5-phosphate. alpha-D-Ribose 1-methylphosphonate 5-phosphate + S-Adenosyl-L-methionine + Reduced acceptor <=> alpha-D-Ribose 1,2-cyclic phosphate 5-phosphate + Methane + L-Methionine + 5'-Deoxyadenosine + Acceptor (R10204, EC 4.7.1.1). Catalysed by alpha-D-ribose 1-methylphosphonate 5-phosphate C-P lyase: phnJ (PAJ_1696).
  alpha-D-Ribose 1,2-cyclic phosphate 5-phosphate <=> D-Ribose 1,5-bisphosphate. alpha-D-Ribose 1,2-cyclic phosphate 5-phosphate + H2O <=> D-Ribose 1,5-bisphosphate (R10205, EC 3.1.4.55). Catalysed by phosphoribosyl 1,2-cyclic phosphate phosphodiesterase: phnP (PAJ_1691).
  D-Ribose 1,5-bisphosphate <=> 5-Phospho-alpha-D-ribose 1-diphosphate. D-Ribose 1,5-bisphosphate + ATP <=> 5-Phospho-alpha-D-ribose 1-diphosphate + ADP (R06836, EC 2.7.4.23). Catalysed by ribose 1,5-bisphosphokinase: phnN (PAJ_1692).
  (R)-Lactate <=> Methylglyoxal. (R)-Lactate <=> Methylglyoxal + H2O (R09796, EC 4.2.1.130). Catalysed by D-lactate dehydratase / protein deglycase: hchA (PAJ_1107).
  Methylglyoxal <=> Pyruvate. Methylglyoxal + NAD+ + H2O <=> Pyruvate + NADH + H+ (R00203, EC 1.2.1.22). Catalysed by lactaldehyde dehydrogenase / glycolaldehyde dehydrogenase: aldA.
  Acetyl phosphate <=> Acetate. Acetyl phosphate + H2O <=> Acetate + Orthophosphate (R00317, EC 3.6.1.7). Catalysed by acylphosphatase: yccX (PAJ_0727).
  Pyruvate <=> Acetyl-CoA. Pyruvate + CoA + NAD+ <=> Acetyl-CoA + CO2 + NADH + H+ (R00209, EC 1.2.1.104). Catalysed by pyruvate dehydrogenase E1 component: aceE (PAJ_0091); dihydrolipoyl dehydrogenase: lpdA; pyruvate dehydrogenase E2 component (dihydrolipoyllysine-residue acetyltransferase): aceF (PAJ_0092).
  Pyruvate <=> Acetyl-CoA. Acetyl-CoA + Formate <=> CoA + Pyruvate (R00212, EC 2.3.1.54). Catalysed by formate C-acetyltransferase: pflB (PAJ_0670).
  Pyruvate <=> (R)-Lactate. (R)-Lactate + NAD+ <=> Pyruvate + NADH + H+ (R00704, EC 1.1.1.28). Catalysed by D-lactate dehydrogenase (quinone): dld (PAJ_0566); D-lactate dehydrogenase: ldhA (PAJ_1337).
  Pyruvate <=> L-Cysteine. L-Cysteine + H2O <=> Hydrogen sulfide + Pyruvate + Ammonia (R00782, EC 4.4.1.13). Catalysed by cysteine-S-conjugate beta-lyase: metC; cysteine-S-conjugate beta-lyase: patB.
  L-Cystine <=> Thiocysteine. L-Cystine + H2O <=> Pyruvate + Ammonia + Thiocysteine (R02408, EC 4.4.1.13). Catalysed by cysteine-S-conjugate beta-lyase: metC; cysteine-S-conjugate beta-lyase: patB.
  L-Cysteate <=> 3-Sulfopyruvate. L-Cysteate + 2-Oxoglutarate <=> 3-Sulfopyruvate + L-Glutamate (R02433, EC 2.6.1.1). Catalysed by aspartate aminotransferase: aspC.
  D-Alanine <=> D-Alanyl-D-alanine. ATP + 2 D-Alanine <=> ADP + Orthophosphate + D-Alanyl-D-alanine (R01150, EC 6.3.2.4). Catalysed by D-alanine-D-alanine ligase: ddlB (PAJ_0068), ddlA (PAJ_2675).
  Pyruvate <=> Mercaptopyruvate. Mercaptopyruvate + Thioredoxin <=> Hydrogen sulfide + Pyruvate + Thioredoxin disulfide (R03105, EC 2.8.1.2). Catalysed by thiosulfate/3-mercaptopyruvate sulfurtransferase: sseA (PAJ_2152).
  L-Cysteine <=> D-Cysteine (R00903, EC 5.1.1.10). Catalysed by amino-acid racemase: ygeA.
  D-Cysteine <=> Pyruvate. D-Cysteine + H2O <=> Hydrogen sulfide + Ammonia + Pyruvate (R01874, EC 4.4.1.15). Catalysed by D-cysteine desulfhydrase: dcyD (PAJ_1574).
  Pyruvate <=> Acetate. Pyruvate + Ubiquinone + H2O <=> Acetate + Ubiquinol + CO2 (R03145, EC 1.2.5.1). Catalysed by pyruvate dehydrogenase (quinone): poxB (PAJ_0651).
  3-Sulfinylpyruvate <=> 3-Sulfino-L-alanine. 3-Sulfino-L-alanine + 2-Oxoglutarate <=> 3-Sulfinylpyruvate + L-Glutamate (R02619, EC 2.6.1.1). Catalysed by aspartate aminotransferase: aspC.
  L-Cysteine + [Enzyme]-cysteine <=> [Enzyme]-S-sulfanylcysteine. [Enzyme]-cysteine + L-Cysteine <=> [Enzyme]-S-sulfanylcysteine + L-Alanine (R07460, EC 2.8.1.7). Catalysed by cysteine desulfurase: iscS (PAJ_2155).
  Pyruvate <=> (R)-Lactate. (R)-Lactate + Quinone <=> Pyruvate + Hydroquinone (R11591, EC 1.1.5.12). Catalysed by D-lactate dehydrogenase (quinone): dld.
  Mercaptopyruvate <=> L-Cysteine. L-Cysteine + 2-Oxoglutarate <=> Mercaptopyruvate + Glutamate (R00896, EC 2.6.1.1). Catalysed by aspartate aminotransferase: aspC.
  Phosphoenolpyruvate <=> Pyruvate. Nucleoside triphosphate + Pyruvate <=> NDP + Phosphoenolpyruvate (R02320, EC 2.7.1.40). Catalysed by pyruvate kinase: pykF, pykA.
  Oxaloacetate <=> L-Aspartate. L-Aspartate + H2O + Oxygen <=> Oxaloacetate + Ammonia + Hydrogen peroxide (R00357, EC 1.4.3.16). Catalysed by L-aspartate oxidase: nadB.
  Glyoxylate <=> Glycolate. Glycolate + NAD+ <=> Glyoxylate + NADH + H+ (R00717, EC 1.1.1.29). Catalysed by glycerate dehydrogenase: hprA, yiaE.
  2-Oxoglutarate <=> Succinyl-CoA. 2-Oxoglutarate + CoA + NAD+ <=> Succinyl-CoA + CO2 + NADH + H+ (R08549, EC 1.2.1.105). Catalysed by 2-oxoglutarate dehydrogenase E1 component: sucA; dihydrolipoyl dehydrogenase: lpdA; 2-oxoglutarate dehydrogenase E2 component (dihydrolipoamide succinyltransferase): sucB.
  D-Glutamate <=> D-Glutamine. D-Glutamine + H2O <=> D-Glutamate + Ammonia (R01579, EC 3.5.1.2). Catalysed by glutaminase: glsA1.
  L-Glutamine <=> D-Glutamine (R00579, EC 5.1.1.10). Catalysed by amino-acid racemase: ygeA.
  Long-chain acyl-[acyl-carrier protein] <=> 5'-Methylthioadenosine. Acyl-[acyl-carrier protein] + S-Adenosyl-L-methionine <=> Acyl-carrier protein + 5'-Methylthioadenosine + N-Acyl-L-homoserine lactone (R08940, EC 2.3.1.184). Catalysed by acyl homoserine lactone synthase: PAJ_0740; acyl homoserine lactone synthase: eanI (PAJ_1287).
  4-Hydroxybutanoic acid <=> Succinate semialdehyde. 4-Hydroxybutanoic acid + NAD+ <=> Succinate semialdehyde + NADH + H+ (R01644, EC 1.1.1.61). Catalysed by 4-hydroxybutyrate dehydrogenase / sulfolactaldehyde 3-reductase: yihU.
  2-Methylprop-2-enoyl-CoA <=> (S)-3-Hydroxyisobutyryl-CoA. 2-Methylprop-2-enoyl-CoA + H2O <=> (S)-3-Hydroxyisobutyryl-CoA (R04224, EC 4.2.1.17). Catalysed by 3-hydroxyacyl-CoA dehydrogenase / enoyl-CoA hydratase / 3-hydroxybutyryl-CoA epimerase: fadJ; 3-hydroxyacyl-CoA dehydrogenase / enoyl-CoA hydratase / 3-hydroxybutyryl-CoA epimerase / enoyl-CoA isomerase: fadB.
  (S)-3-Hydroxyisobutyrate <=> (S)-Methylmalonate semialdehyde. (S)-3-Hydroxyisobutyrate + NAD+ <=> (S)-Methylmalonate semialdehyde + NADH + H+ (R05066, EC 1.1.1.31). Catalysed by 3-hydroxyisobutyrate dehydrogenase: yfjR (PAJ_1183).
  (S)-Methylmalonate semialdehyde <=> Propanoyl-CoA. (S)-Methylmalonate semialdehyde + CoA + NAD+ <=> Propanoyl-CoA + CO2 + NADH + H+ (R00935, EC 1.2.1.27). Catalysed by malonate-semialdehyde dehydrogenase (acetylating) / methylmalonate-semialdehyde dehydrogenase: mmsA.
  (S)-Methylmalonate semialdehyde <=> Methylmalonate. (S)-Methylmalonate semialdehyde + NAD+ + H2O <=> Methylmalonate + NADH + H+ (R03869, EC 1.2.1.3). Catalysed by aldehyde dehydrogenase (NAD+): aldA, betB.
  (S)-Methylmalonate semialdehyde <=> L-3-Aminoisobutanoate. L-3-Aminoisobutanoate + 2-Oxoglutarate <=> (S)-Methylmalonate semialdehyde + L-Glutamate (R04188, EC 2.6.1.22). Catalysed by 4-aminobutyrate aminotransferase / (S)-3-amino-2-methylpropionate transaminase / 5-aminovalerate transaminase: gabT.
  (9Z,12Z,15Z)-Octadecatrienoic acid <=> Phosphatidylcholine. Phosphatidylcholine + H2O <=> 1-Acyl-sn-glycero-3-phosphocholine + (9Z,12Z,15Z)-Octadecatrienoic acid (R07859, EC 3.1.1.4). Catalysed by phospholipase A1/A2: pldA (PAJ_3336).
  (9Z,12Z,15Z)-Octadecatrienoic acid <=> Phosphatidylcholine. Phosphatidylcholine + H2O <=> 2-Acyl-sn-glycero-3-phosphocholine + (9Z,12Z,15Z)-Octadecatrienoic acid (R07860, EC 3.1.1.32). Catalysed by phospholipase A1/A2: pldA.
  D-Phenylalanine <=> Phenylpyruvate. D-Phenylalanine + H2O + Quinone <=> Phenylpyruvate + Ammonia + Hydroquinone (R01374, EC 1.4.5.1). Catalysed by D-amino-acid dehydrogenase: dadA (PAJ_1442), dadA (PAJ_2983).
  L-Phenylalanine <=> N-Acetyl-L-phenylalanine. Acetyl-CoA + L-Phenylalanine <=> CoA + N-Acetyl-L-phenylalanine (R00693, EC 2.3.1.53). Catalysed by L-phenylalanine/L-methionine N-acetyltransferase: yhhY (PAJ_2932), yhhY (PAJ_3012).
  L-Phenylalanine <=> 2-Phenylacetamide. L-Phenylalanine + Oxygen <=> 2-Phenylacetamide + CO2 (R00698, EC 1.11.1.21). Catalysed by catalase-peroxidase: katG (PAJ_0203).
  Mandelonitrile <=> Prunasin. Prunasin + H2O <=> Mandelonitrile + D-Glucose (R02558, EC 3.2.1.21). Catalysed by beta-glucosidase: bglX (PAJ_0567).
  Prunasin <=> Amygdalin. Prunasin + D-Glucose <=> Amygdalin + H2O (R02985, EC 3.2.1.21). Catalysed by beta-glucosidase: bglX.
  Quercetin <=> Isoquercitrin. Isoquercitrin + H2O <=> Quercetin + beta-D-Glucose (R13065, EC 3.2.1.21). Catalysed by beta-glucosidase: bglX.
  4-Coumaryl alcohol <=> p-Hydroxyphenyl lignin (R04007, EC 1.11.1.21). Catalysed by catalase-peroxidase: katG.
  Coniferyl alcohol <=> Guaiacyl lignin (R02596, EC 1.11.1.21). Catalysed by catalase-peroxidase: katG.
  Sinapyl alcohol <=> Syringyl lignin (R03919, EC 1.11.1.21). Catalysed by catalase-peroxidase: katG.
  Itaconate <=> Itaconyl-CoA. ATP + Itaconate + CoA <=> ADP + Orthophosphate + Itaconyl-CoA (R02404, EC 6.2.1.5). Catalysed by succinyl-CoA synthetase alpha subunit: sucD; succinyl-CoA synthetase beta subunit: sucC.
  Glycerone phosphate <=> Methylglyoxal. Glycerone phosphate <=> Methylglyoxal + Orthophosphate (R01016, EC 4.2.3.3). Catalysed by methylglyoxal synthase: mgsA (PAJ_0722).
  2-Deoxy-5-keto-D-gluconic acid 6-phosphate <=> 2-Deoxy-5-keto-D-gluconic acid. 2-Deoxy-5-keto-D-gluconic acid + ATP <=> 2-Deoxy-5-keto-D-gluconic acid 6-phosphate + ADP (R05661, EC 2.7.1.92). Catalysed by 5-dehydro-2-deoxygluconokinase: iolC (PAJ_2958).
  D-Ribulose 5-phosphate <=> D-Ribulose. ATP + D-Ribulose <=> ADP + D-Ribulose 5-phosphate (R01526, EC 2.7.1.16). Catalysed by L-ribulokinase: araB (PAJ_1160).
  GTP <=> GMP. GTP + H2O <=> GMP + Diphosphate (R00426, EC 3.6.1.9). Catalysed by nucleoside triphosphate diphosphatase: mazG.
  GTP <=> Guanosine 3'-diphosphate 5'-triphosphate. ATP + GTP <=> AMP + Guanosine 3'-diphosphate 5'-triphosphate (R00429, EC 2.7.6.5). Catalysed by GTP pyrophosphokinase: relA (PAJ_2352); GTP diphosphokinase / guanosine-3',5'-bis(diphosphate) 3'-diphosphatase: spoT (PAJ_3141).
  Guanosine 3'-diphosphate 5'-triphosphate <=> Guanosine 3',5'-bis(diphosphate). Guanosine 3'-diphosphate 5'-triphosphate + H2O <=> Guanosine 3',5'-bis(diphosphate) + Orthophosphate (R03409, EC 3.6.1.11, 3.6.1.40). Catalysed by exopolyphosphatase / guanosine-5'-triphosphate,3'-diphosphate pyrophosphatase: ppx (PAJ_2120), gppA (PAJ_3303).
  Guanosine 3',5'-bis(diphosphate) <=> GDP. Guanosine 3',5'-bis(diphosphate) + H2O <=> GDP + Diphosphate (R00336, EC 3.1.7.2). Catalysed by GTP diphosphokinase / guanosine-3',5'-bis(diphosphate) 3'-diphosphatase: spoT.
  GDP <=> GTP. GTP + Pyruvate <=> GDP + Phosphoenolpyruvate (R00430, EC 2.7.1.40). Catalysed by pyruvate kinase: pykF, pykA.

The pathway described above: Metabolic pathways - Pantoea ananatis AJ13355
KEGG pathway paj01100
